Ubiquinone and other terpenoid-quinone biosynthesis in an organism or community that the file does not name
Subsystem of Pseudomonas_A_stutzeri_MAG_01__testmultiplegenomes_RAST_fbamodel_SEED_model (TheMEMOLab/SalmonMicrobialGenomeAtlas_SMGA), a genome-scale metabolic model of an organism or community that the file does not name. It holds 15 reactions and 15 genes.
The model file names no subsystems; reactions are grouped by the subsystem or pathway that their identifiers have in BiGG, VMH, KEGG or MetaCyc, so a group may be only a fragment of its pathway.

1. L-Tyrosine:2-oxoglutarate aminotransferase, EC 2.6.1.1, 2.6.1.5, 2.6.1.57
   2-Oxoglutarate + L-Tyrosine <-> L-Glutamate + p-hydroxyphenylpyruvate  (cytosol_0)
   Genes: Pseudomonas_A_stutzeri_MAG_01__testmultiplegenomes.RAST.CDS.1355 or Pseudomonas_A_stutzeri_MAG_01__testmultiplegenomes.RAST.CDS.1355 or Pseudomonas_A_stutzeri_MAG_01__testmultiplegenomes.RAST.CDS.1355 or (Pseudomonas_A_stutzeri_MAG_01__testmultiplegenomes.RAST.CDS.1688 or Pseudomonas_A_stutzeri_MAG_01__testmultiplegenomes.RAST.CDS.3984) or (Pseudomonas_A_stutzeri_MAG_01__testmultiplegenomes.RAST.CDS.638 and Pseudomonas_A_stutzeri_MAG_01__testmultiplegenomes.RAST.CDS.114)

2. 4 Hydroxyphenylpyruvate oxygen oxidoreductase hydroxylating decarboxylating, EC 1.13.11.27
   O2 + p-hydroxyphenylpyruvate -> CO2 + Homogentisate  (cytosol_0)
   Genes: Pseudomonas_A_stutzeri_MAG_01__testmultiplegenomes.RAST.CDS.782 or Pseudomonas_A_stutzeri_MAG_01__testmultiplegenomes.RAST.CDS.2345 or Pseudomonas_A_stutzeri_MAG_01__testmultiplegenomes.RAST.CDS.366

3. chorismate pyruvate-lyase (4-hydroxybenzoate-forming), EC 4.1.3.40
   Chorismate -> Pyruvate + 4-Hydroxybenzoate  (cytosol_0)
   Genes: Pseudomonas_A_stutzeri_MAG_01__testmultiplegenomes.RAST.CDS.2775

4. solanesyl-diphosphate:4-hydroxybenzoate nonaprenyltransferase, EC 2.5.1.39
   4-Hydroxybenzoate + Solanesyl diphosphate -> PPi + H+ + Nonaprenyl-4-hydroxybenzoate  (cytosol_0)
   Genes: Pseudomonas_A_stutzeri_MAG_01__testmultiplegenomes.RAST.CDS.2774

5. all trans octaprenyl diphosphate 4 hydroxybenzoate 3 octaprenyltransferase, EC 2.5.1.-, 2.5.1.39
   4-Hydroxybenzoate + Farnesylfarnesylgeraniol -> PPi + H+ + 3-Octaprenyl-4-hydroxybenzoate  (cytosol_0)
   Genes: Pseudomonas_A_stutzeri_MAG_01__testmultiplegenomes.RAST.CDS.2774

6. 3 octaprenyl 4 hydroxybenzoate carboxy lyase, EC 4.1.1.-
   H+ + 3-Octaprenyl-4-hydroxybenzoate -> CO2 + 2-Octaprenylphenol  (cytosol_0)
   Genes: Pseudomonas_A_stutzeri_MAG_01__testmultiplegenomes.RAST.CDS.1028

7. rxn03394, EC 1.14.13.-
   NADPH + O2 + H+ + 2-Octaprenylphenol -> H2O + NADP + 2-Octaprenyl-6-hydroxyphenol  (cytosol_0)
   Genes: Pseudomonas_A_stutzeri_MAG_01__testmultiplegenomes.RAST.CDS.4332 or Pseudomonas_A_stutzeri_MAG_01__testmultiplegenomes.RAST.CDS.1498

8. S adenosyl L methionine 3 all trans octaprenylbenzene 1 2 diol 2 O methyltransferase, EC 2.1.1.222
   S-Adenosyl-L-methionine + 2-Octaprenyl-6-hydroxyphenol <-> S-Adenosyl-homocysteine + H+ + 2-Octaprenyl-6-methoxyphenol  (cytosol_0)
   Genes: Pseudomonas_A_stutzeri_MAG_01__testmultiplegenomes.RAST.CDS.621 or Pseudomonas_A_stutzeri_MAG_01__testmultiplegenomes.RAST.CDS.621

9. 3-demethylubiquinone-9 3-o-methyltransferase, EC 2.1.1.64
   S-Adenosyl-L-methionine + 2-Octaprenyl-3-methyl-5-hydroxy-6-methoxy-1,4-benzoquinone <-> S-Adenosyl-homocysteine + H+ + Ubiquinone-8  (cytosol_0)
   Genes: Pseudomonas_A_stutzeri_MAG_01__testmultiplegenomes.RAST.CDS.621 or Pseudomonas_A_stutzeri_MAG_01__testmultiplegenomes.RAST.CDS.621

10. rxn03396, EC 1.14.13.-
   NADPH + O2 + 2-Octaprenyl-6-methoxyphenol -> H2O + NADP + H+ + 2-Octaprenyl-6-methoxy-1,4-benzoquinone  (cytosol_0)
   Genes: Pseudomonas_A_stutzeri_MAG_01__testmultiplegenomes.RAST.CDS.1496

11. rxn03397_c0, EC 2.1.1.201
   S-Adenosyl-L-methionine + 2-Octaprenyl-6-methoxy-1,4-benzoquinone -> 2-Octaprenyl-3-methyl-6-methoxy-1,4-benzoquinone + H+ + S-Adenosyl-homocysteine  (cytosol_0)
   Genes: unknown gene

12. 2 Octaprenyl 3 methyl 6 methoxy 1 4 benzoquinone NADPH2 oxygen oxidoreductase, EC 1.14.13.-
   O2 + 2-Octaprenyl-3-methyl-6-methoxy-1,4-benzoquinone + H+ + NADPH -> H2O + NADP + 2-Octaprenyl-3-methyl-5-hydroxy-6-methoxy-1,4-benzoquinone  (cytosol_0)
   Genes: unknown gene

13. Chorismate hydroxymutase, EC 5.4.4.2, 5.4.99.6
   Chorismate -> Isochorismate  (cytosol_0)
   Genes: unknown gene

14. 1R 6R 6 hydroxy 2 succinylcyclohexa 2 4 diene 1 carboxylate hydrolyase 2 succinylbenzoate forming, EC 4.2.1.113
   SHCHC -> H2O + Succinylbenzoate  (cytosol_0)
   Genes: unknown gene

15. O-Succinylbenzoate:CoA ligase (AMP-forming), EC 6.2.1.26
   CoA + Succinylbenzoate + ATP -> AMP + H+ + PPi + Succinylbenzoyl-CoA  (cytosol_0)
   Genes: unknown gene

Genes: Pseudomonas_A_stutzeri_MAG_01__testmultiplegenomes.RAST.CDS.621, Pseudomonas_A_stutzeri_MAG_01__testmultiplegenomes.RAST.CDS.2774, Pseudomonas_A_stutzeri_MAG_01__testmultiplegenomes.RAST.CDS.1355, Pseudomonas_A_stutzeri_MAG_01__testmultiplegenomes.RAST.CDS.1688, Pseudomonas_A_stutzeri_MAG_01__testmultiplegenomes.RAST.CDS.3984, Pseudomonas_A_stutzeri_MAG_01__testmultiplegenomes.RAST.CDS.638, Pseudomonas_A_stutzeri_MAG_01__testmultiplegenomes.RAST.CDS.114, Pseudomonas_A_stutzeri_MAG_01__testmultiplegenomes.RAST.CDS.2775, Pseudomonas_A_stutzeri_MAG_01__testmultiplegenomes.RAST.CDS.782, Pseudomonas_A_stutzeri_MAG_01__testmultiplegenomes.RAST.CDS.2345, Pseudomonas_A_stutzeri_MAG_01__testmultiplegenomes.RAST.CDS.366, Pseudomonas_A_stutzeri_MAG_01__testmultiplegenomes.RAST.CDS.1028, Pseudomonas_A_stutzeri_MAG_01__testmultiplegenomes.RAST.CDS.4332, Pseudomonas_A_stutzeri_MAG_01__testmultiplegenomes.RAST.CDS.1498, Pseudomonas_A_stutzeri_MAG_01__testmultiplegenomes.RAST.CDS.1496